KBase model GCF_000317695.1: Histidine metabolism
Organism: Anabaena cylindrica PCC 7122
11 reactions and 12 genes.
The model file names no subsystems; reactions are grouped by the subsystem or pathway that their identifiers have in BiGG, VMH, KEGG or MetaCyc, so a group may be only a fragment of its pathway.

1. 5-Amino-2-oxopentanoate:2-oxoglutarate aminotransferase (rxn02320_c0), EC 2.6.1.9
   2-Oxoglutarate + L-histidinol-phosphate ⇌ L-Glutamate + imidazole acetol-phosphate  (cytosol)
   Genes: ANACY_RS27190
   KEGG R03243

2. 1-(5-phospho-D-ribosyl)-ATP:diphosphate phospho-alpha-D-ribosyl-transferase (rxn00789_c0), EC 2.4.2.17
   ATP + PRPP → PPi + H+ + Phosphoribosyl-ATP  (cytosol)
   Genes: ANACY_RS24415 or ANACY_RS01825
   KEGG R01071

3. Phosphoribosyl-ATP pyrophosphohydrolase (rxn02834_c0), EC 3.6.1.31
   H2O + Phosphoribosyl-ATP → PPi + 2 H+ + Phosphoribosyl-AMP  (cytosol)
   Genes: ANACY_RS17350
   KEGG R04035

4. 1-(5-phospho-D-ribosyl)-AMP 1,6-hydrolase (rxn02835_c0), EC 3.5.4.19
   H2O + Phosphoribosyl-AMP ⇌ phosphoribosylformiminoaicar-phosphate  (cytosol)
   Genes: ANACY_RS17350
   KEGG R04037

5. N-(5'-Phospho-D-ribosylformimino)-5-amino-1- (5''-phospho-D-ribosyl)-4-imidazolecarboxamide ketol-isomerase (rxn03175_c0), EC 5.3.1.16
   H+ + phosphoribosylformiminoaicar-phosphate ⇌ phosphoribulosylformimino-AICAR-phosphate  (cytosol)
   Genes: ANACY_RS08030
   KEGG R04640

6. Imidazole-glycerol-3-phosphate synthase (rxn03135_c0), EC 2.4.2.-, 4.1.3.-, 4.3.2.10
   L-Glutamine + phosphoribulosylformimino-AICAR-phosphate → L-Glutamate + 2 H+ + D-erythro-imidazol-glycerol-phosphate + AICAR  (cytosol)
   Genes: ANACY_RS02580 and ANACY_RS26280
   KEGG R04558

7. D-erythro-1-(Imidazol-4-yl)glycerol 3-phosphate hydro-lyase (rxn02473_c0), EC 4.2.1.19
   D-erythro-imidazol-glycerol-phosphate → H2O + imidazole acetol-phosphate  (cytosol)
   Genes: ANACY_RS12755
   KEGG R03457

8. L-Histidinol-phosphate phosphohydrolase (rxn02160_c0), EC 3.1.3.15
   H2O + L-histidinol-phosphate → Phosphate + L-Histidinol  (cytosol)
   Genes: ANACY_RS24130
   KEGG R03013

9. L-Histidinol:NAD+ oxidoreductase (rxn02159_c0), EC 1.1.1.23
   NAD + L-Histidinol ⇌ NADH + H+ + L-Histidinal  (cytosol)
   Genes: ANACY_RS12875
   KEGG R03012

10. L-Histidinal:NAD+ oxidoreductase (rxn00863_c0), EC 1.1.1.23
   H2O + NAD + L-Histidinal → NADH + 2 H+ + L-Histidine  (cytosol)
   Genes: ANACY_RS12875
   KEGG R01163

11. Imidazole acetaldehyde:NAD+ oxidoreductase (rxn02853_c0), EC 1.2.1.3
   H2O + NAD + Imidazole acetaldehyde → NADH + 2 H+ + 4-Imidazoleacetate  (cytosol)
   Genes: ANACY_RS27390 and ANACY_RS00295
   KEGG R04065

Genes: ANACY_RS27190, ANACY_RS24415, ANACY_RS01825, ANACY_RS24130, ANACY_RS12875, ANACY_RS17350, ANACY_RS08030, ANACY_RS02580, ANACY_RS26280, ANACY_RS27390, ANACY_RS00295, ANACY_RS12755